Pathway: Biosynthesis of nucleotide sugars - Lachnospiraceae bacterium JLR.KK008
KEGG pathway lbp01250
Organism: Lachnospiraceae bacterium JLR.KK008 (Prokaryotes > Bacteria > Clostridia > unclassified Lachnospiraceae)
Genes are placed on KEGG's reference pathway by orthology. The organism may not use every step.
Only part of this genome's gene assignments is listed here.
Class: Pathway map

## dTDP-L-Rha biosynthesis, Glc-1P => dTDP-L-Rha (module M00793, complete in this genome)
1) D-Glucose 1-phosphate => dTDP-glucose. dTTP + D-Glucose 1-phosphate <=> Diphosphate + dTDP-glucose (R02328, EC 2.7.7.24). Catalysed by glucose-1-phosphate thymidylyltransferase: rfbA (V1224_12750).
2) dTDP-glucose => dTDP-4-oxo-6-deoxy-D-glucose. dTDP-glucose <=> dTDP-4-oxo-6-deoxy-D-glucose + H2O (R06513, EC 4.2.1.46). Catalysed by dTDP-glucose 4,6-dehydratase: rfbB (V1224_12755).
3) dTDP-4-oxo-6-deoxy-D-glucose <=> dTDP-4-dehydro-beta-L-rhamnose (R06514, EC 5.1.3.13). Catalysed by dTDP-4-dehydrorhamnose 3,5-epimerase: rfbC (V1224_12740).
4) dTDP-4-dehydro-beta-L-rhamnose => dTDP-L-rhamnose. dTDP-L-rhamnose + NADP+ <=> dTDP-4-dehydro-beta-L-rhamnose + NADPH + H+ (R02777, EC 1.1.1.133). Catalysed by dTDP-4-dehydrorhamnose reductase: rfbD (V1224_13730).

## UDP-MurNAc biosynthesis, Fru-6P => UDP-MurNAc (module M00995, partly present)
1) D-Fructose 6-phosphate => D-Glucosamine 6-phosphate. L-Glutamine + D-Fructose 6-phosphate <=> L-Glutamate + D-Glucosamine 6-phosphate (R00768, EC 2.6.1.16). Catalysed by glutamine---fructose-6-phosphate transaminase (isomerizing): glmS (V1224_12665).
2) D-Glucosamine 6-phosphate => alpha-D-Glucosamine 1-phosphate. alpha-D-Glucosamine 1-phosphate <=> D-Glucosamine 6-phosphate (R02060, EC 5.4.2.10). Catalysed by phosphoglucosamine mutase: glmM (V1224_13745).
3) alpha-D-Glucosamine 1-phosphate => N-Acetyl-alpha-D-glucosamine 1-phosphate. Reaction R05332.
4) N-Acetyl-alpha-D-glucosamine 1-phosphate => UDP-N-acetyl-alpha-D-glucosamine. Reaction R00416.
5) UDP-N-acetyl-alpha-D-glucosamine => UDP-N-acetyl-3-(1-carboxyvinyl)-D-glucosamine. Reaction R00660.
6) UDP-N-acetyl-3-(1-carboxyvinyl)-D-glucosamine => UDP-N-acetylmuramate. UDP-N-acetylmuramate + NAD+ <=> UDP-N-acetyl-3-(1-carboxyvinyl)-D-glucosamine + NADH + H+ (R03191, EC 1.3.1.98). Catalysed by UDP-N-acetylmuramate dehydrogenase: murB (V1224_14555). Alternatively: UDP-N-acetylmuramate + NADP+ <=> UDP-N-acetyl-3-(1-carboxyvinyl)-D-glucosamine + NADPH + H+ (R03192, EC 1.3.1.98). Catalysed by UDP-N-acetylmuramate dehydrogenase: murB.

## UDP-GalNAcA biosynthesis, UDP-GlcNAc => UDP-GalNAcA (module M01036, partly present)
1) UDP-N-acetyl-alpha-D-glucosamine => UDP-N-acetyl-2-amino-2-deoxy-D-glucuronate. Reaction R00421.
2) UDP-N-acetyl-2-amino-2-deoxy-D-glucuronate <=> UDP-N-acetyl-D-galactosaminuronic acid (R08706, EC 5.1.3.45). Catalysed by UDP-N-acetylglucosamine/UDP-N-acetyl-alpha-D-glucosaminouronate 4-epimerase: V1224_13470.
3) From the substrate of step 1: UDP-N-acetyl-alpha-D-glucosamine <=> UDP-N-acetyl-D-galactosamine (R00418, EC 5.1.3.7). Catalysed by UDP-N-acetylglucosamine/UDP-N-acetyl-alpha-D-glucosaminouronate 4-epimerase: V1224_13470.
4) UDP-N-acetyl-D-galactosamine => UDP-N-acetyl-D-galactosaminuronic acid. Reaction R06894.

## Further reactions
- UDP-N-acetyl-alpha-D-glucosamine => UDP-2-acetamido-2,6-dideoxy-beta-L-arabino-hexos-4-ulose. UDP-N-acetyl-alpha-D-glucosamine <=> UDP-2-acetamido-2,6-dideoxy-beta-L-arabino-hexos-4-ulose + H2O (R09697, EC 4.2.1.115). Catalysed by UDP-N-acetylglucosamine 4,6-dehydratase: pseB (V1224_13605).
- 2,4-Bis(acetamido)-2,4,6-trideoxy-beta-L-altropyranose => Pseudaminic acid. 2,4-Bis(acetamido)-2,4,6-trideoxy-beta-L-altropyranose + Phosphoenolpyruvate + H2O <=> Pseudaminic acid + Orthophosphate (R09841, EC 2.5.1.97). Catalysed by pseudaminic acid synthase: pseI (V1224_13590).
- Sedoheptulose 7-phosphate <=> D-glycero-beta-D-manno-Heptose 7-phosphate (R05645, EC 5.3.1.28). Catalysed by D-sedoheptulose 7-phosphate isomerase: V1224_13120.
- CDP-glucose => CDP-4-dehydro-6-deoxy-D-glucose. CDP-glucose <=> CDP-4-dehydro-6-deoxy-D-glucose + H2O (R02426, EC 4.2.1.45). Catalysed by CDP-glucose 4,6-dehydratase: rfbG (V1224_12975).
- CDP-4-dehydro-6-deoxy-D-glucose => CDP-4-dehydro-3,6-dideoxy-D-glucose. CDP-4-dehydro-3,6-dideoxy-D-glucose + NAD+ + H2O <=> CDP-4-dehydro-6-deoxy-D-glucose + NADH + H+ (R03391, EC 1.17.1.1). Catalysed by CDP-4-dehydro-6-deoxyglucose reductase, E1: rfbH (V1224_13205).
- CDP-4-dehydro-6-deoxy-D-glucose => CDP-4-dehydro-3,6-dideoxy-D-glucose. CDP-4-dehydro-3,6-dideoxy-D-glucose + NADP+ + H2O <=> CDP-4-dehydro-6-deoxy-D-glucose + NADPH + H+ (R03392, EC 1.17.1.1). Catalysed by CDP-4-dehydro-6-deoxyglucose reductase, E1: rfbH.
- GDP-mannose => GDP-4-dehydro-6-deoxy-D-mannose. GDP-mannose <=> GDP-4-dehydro-6-deoxy-D-mannose + H2O (R00888, EC 4.2.1.47). Catalysed by GDPmannose 4,6-dehydratase: gmd (V1224_13695).
- Sedoheptulose 7-phosphate <=> D-glycero-alpha-D-manno-Heptose 7-phosphate (R09769, EC 5.3.1.28). Catalysed by D-sedoheptulose 7-phosphate isomerase: V1224_13120.
- dTDP-4-oxo-6-deoxy-D-glucose => dTDP-4-amino-4,6-dideoxy-D-galactose. dTDP-4-amino-4,6-dideoxy-D-galactose + 2-Oxoglutarate <=> dTDP-4-oxo-6-deoxy-D-glucose + L-Glutamate (R04438, EC 2.6.1.59). Catalysed by dTDP-4-amino-4,6-dideoxygalactose transaminase: rffA (V1224_13560).
- UDP-glucuronate => UDP-D-xylose. UDP-glucuronate <=> UDP-D-xylose + CO2 (R01384, EC 4.1.1.35). Catalysed by UDP-glucuronate decarboxylase: V1224_13725.
- alpha-D-Galactose 1-phosphate => UDP-alpha-D-galactose. UDP-glucose + alpha-D-Galactose 1-phosphate <=> D-Glucose 1-phosphate + UDP-alpha-D-galactose (R00955, EC 2.7.7.12). Catalysed by UDPglucose--hexose-1-phosphate uridylyltransferase: galT (V1224_14890).
- UDP-glucuronate <=> UDP-D-galacturonate (R01385, EC 5.1.3.6). Catalysed by UDP-glucuronate 4-epimerase: V1224_12815.
- UDP-N-acetyl-alpha-D-glucosamine <=> UDP-N-acetyl-D-mannosamine (R00420, EC 5.1.3.14). Catalysed by UDP-N-acetylglucosamine 2-epimerase (non-hydrolysing): wecB (V1224_00780).
- UDP-glucose <=> UDP-alpha-D-galactose (R00291, EC 5.1.3.2). Catalysed by UDP-glucose 4-epimerase: galE (V1224_01480).
- D-Glucose 1-phosphate => ADP-glucose. ATP + D-Glucose 1-phosphate <=> Diphosphate + ADP-glucose (R00948, EC 2.7.7.27). Catalysed by glucose-1-phosphate adenylyltransferase: V1224_00680.
- alpha-D-Glucose 6-phosphate <=> D-Fructose 6-phosphate (R13199, EC 5.3.1.9). Catalysed by glucose-6-phosphate isomerase: V1224_15320.

## Modules complete in this genome
- UDP-Gal biosynthesis, Gal => UDP-Gal (M00554)
- dTDP-L-Rha biosynthesis, Glc-1P => dTDP-L-Rha (M00793)
- UDP-GlcA/GalA biosynthesis, UDP-Glc => UDP-GlcA => UDP-GalA (M00999)
